A KEGG organism pathway
Organism: Candidatus Bipolaricaulis sibiricus (Prokaryotes > Bacteria > Bacteria incertae sedis > Bipolaricaulis)
Genes are placed on KEGG's reference pathway by orthology. The organism may not use every step.

Reaction sequence 1:
(1) UMP <=> UDP. ATP + UMP <=> ADP + UDP (R00158, EC 2.7.4.22). Catalysed by uridylate kinase: BIP78_0520.
(2) UDP <=> UTP. ATP + UDP <=> ADP + UTP (R00156, EC 2.7.4.6). Catalysed by nucleoside-diphosphate kinase: BIP78_0707.
(3) UTP => CTP. ATP + UTP + Ammonia <=> ADP + Orthophosphate + CTP (R00571, EC 6.3.4.2). Catalysed by CTP synthase: BIP78_1510. Alternatively: ATP + UTP + L-Glutamine + H2O <=> ADP + Orthophosphate + CTP + L-Glutamate (R00573, EC 6.3.4.2). Catalysed by CTP synthase: BIP78_1510.
(4) CTP <=> CDP. ATP + CDP <=> ADP + CTP (R00570, EC 2.7.4.6). Catalysed by nucleoside-diphosphate kinase: BIP78_0707.

Reaction sequence 2:
(1) IMP => N6-(1,2-Dicarboxyethyl)-AMP. GTP + IMP + L-Aspartate <=> GDP + Orthophosphate + N6-(1,2-Dicarboxyethyl)-AMP (R01135, EC 6.3.4.4). Catalysed by adenylosuccinate synthase: BIP78_1034.
(2) N6-(1,2-Dicarboxyethyl)-AMP => AMP. N6-(1,2-Dicarboxyethyl)-AMP <=> Fumarate + AMP (R01083, EC 4.3.2.2). Catalysed by adenylosuccinate lyase: BIP78_1032.
(3) AMP <=> ADP. ATP + AMP <=> 2 ADP (R00127, EC 2.7.4.3). Catalysed by adenylate kinase: BIP78_0688.
(4) ADP <=> ATP. ATP + NDP <=> ADP + Nucleoside triphosphate (R00331, EC 2.7.4.6). Catalysed by nucleoside-diphosphate kinase: BIP78_0707.

Reaction sequence 3 (genes listed for only part of it):
(1) IMP => Xanthosine 5'-phosphate. Reaction R01130. No gene is listed for this step.
(2) Xanthosine 5'-phosphate => GMP. ATP + Xanthosine 5'-phosphate + Ammonia <=> AMP + Diphosphate + GMP (R01230, EC 6.3.5.2). Catalysed by GMP synthase (glutamine-hydrolysing): BIP78_0006. Alternatively: ATP + Xanthosine 5'-phosphate + L-Glutamine + H2O <=> AMP + Diphosphate + GMP + L-Glutamate (R01231, EC 6.3.5.2). Catalysed by GMP synthase (glutamine-hydrolysing): BIP78_0006.
(3) GMP <=> GDP. ATP + GMP <=> ADP + GDP (R00332, EC 2.7.4.8). Catalysed by guanylate kinase: BIP78_0610.
(4) GDP <=> GTP. ATP + GDP <=> ADP + GTP (R00330, EC 2.7.4.6). Catalysed by nucleoside-diphosphate kinase: BIP78_0707.

Reaction sequence 4 (genes listed for only part of it):
(1) ADP => dADP. Reaction R02017. No gene is listed for this step.
(2) dADP <=> dATP. ATP + dADP <=> ADP + dATP (R01137, EC 2.7.4.6). Catalysed by nucleoside-diphosphate kinase: BIP78_0707.
(3) New starting compound: GDP => dGDP. Reaction R02019. No gene is listed for this step.
(4) dGDP <=> dGTP. ATP + dGDP <=> ADP + dGTP (R01857, EC 2.7.4.6). Catalysed by nucleoside-diphosphate kinase: BIP78_0707.
(5) New starting compound: CDP => dCDP. Reaction R02024. No gene is listed for this step.
(6) dCDP <=> dCTP. ATP + dCDP <=> ADP + dCTP (R02326, EC 2.7.4.6). Catalysed by nucleoside-diphosphate kinase: BIP78_0707.
(7) New starting compound: UDP <=> dUDP. Reaction R02018. No gene is listed for this step.
(8) dUDP <=> dUTP. ATP + dUDP <=> ADP + dUTP (R02331, EC 2.7.4.6). Catalysed by nucleoside-diphosphate kinase: BIP78_0707.

Reaction sequence 5 (genes listed for only part of it):
(1) UDP <=> dUDP. Reaction R02018. No gene is listed for this step.
(2) dUDP <=> dUTP. Reaction R02331 (BIP78_0707), as in step 8 of reaction sequence 4.
(3) dUTP => dUMP. Reaction R02100. No gene is listed for this step.
(4) dUMP => dTMP. 5,10-Methylenetetrahydrofolate + dUMP + NADPH + H+ <=> Tetrahydrofolate + dTMP + NADP+ (R06613, EC 2.1.1.148). Catalysed by thymidylate synthase (FAD): BIP78_1420.
(5) dTMP => dTDP. ATP + dTMP <=> ADP + dTDP (R02094, EC 2.7.4.9). Catalysed by dTMP kinase: BIP78_0774.
(6) dTDP <=> dTTP. ATP + dTDP <=> ADP + dTTP (R02093, EC 2.7.4.6). Catalysed by nucleoside-diphosphate kinase: BIP78_0707.

Reaction sequence 6 (genes listed for only part of it):
(1) AMP => IMP. Reaction R00181. No gene is listed for this step.
(2) IMP => Inosine. IMP + H2O <=> Inosine + Orthophosphate (R01126, EC 3.1.3.5). Catalysed by 5'/3'-nucleotidase: BIP78_0544; 5'-nucleotidase / UDP-sugar diphosphatase: BIP78_1623.
(3) From the substrate of step 1: AMP => Adenosine. AMP + H2O <=> Adenosine + Orthophosphate (R00183, EC 3.1.3.5). Catalysed by 5'/3'-nucleotidase: BIP78_0544; 5'-nucleotidase / UDP-sugar diphosphatase: BIP78_1623.
(4) Adenosine => Inosine. Adenosine + H2O <=> Inosine + Ammonia (R01560, EC 3.5.4.4). Catalysed by adenosine deaminase: BIP78_0110.
(5) Inosine <=> Hypoxanthine. Inosine + Orthophosphate <=> Hypoxanthine + alpha-D-Ribose 1-phosphate (R01863, EC 2.4.2.1). Catalysed by purine-nucleoside phosphorylase: BIP78_1624.
(6) Hypoxanthine => Xanthine. Reaction R01768 or R01769. No gene is listed for this step.
(7) Xanthine => Urate. Reaction R02103 or R02107. No gene is listed for this step.

Reaction sequence 7 (genes listed for only part of it):
(1) GMP => Guanosine. GMP + H2O <=> Guanosine + Orthophosphate (R01227, EC 3.1.3.5). Catalysed by 5'/3'-nucleotidase: BIP78_0544; 5'-nucleotidase / UDP-sugar diphosphatase: BIP78_1623.
(2) Guanosine <=> Guanine. Guanosine + Orthophosphate <=> Guanine + alpha-D-Ribose 1-phosphate (R02147, EC 2.4.2.1). Catalysed by purine-nucleoside phosphorylase: BIP78_1624.
(3) Guanine => Xanthine. Reaction R01676. No gene is listed for this step.
(4) Xanthine => Urate. Reaction R02103 or R02107. No gene is listed for this step.

Further reactions:
- Adenine => Hypoxanthine. Adenine + H2O <=> Hypoxanthine + Ammonia (R01244, EC 3.5.4.2). Catalysed by adenine deaminase: BIP78_0384.
- Hypoxanthine => IMP. IMP + Diphosphate <=> Hypoxanthine + 5-Phospho-alpha-D-ribose 1-diphosphate (R01132, EC 2.4.2.8). Catalysed by hypoxanthine phosphoribosyltransferase: BIP78_0377.
- dGMP => Deoxyguanosine. dGMP + H2O <=> Deoxyguanosine + Orthophosphate (R01968, EC 3.1.3.5). Catalysed by 5'/3'-nucleotidase: BIP78_0544; 5'-nucleotidase / UDP-sugar diphosphatase: BIP78_1623.
- Deoxyguanosine <=> Guanine. Deoxyguanosine + Orthophosphate <=> Guanine + 2-Deoxy-D-ribose 1-phosphate (R01969, EC 2.4.2.1). Catalysed by purine-nucleoside phosphorylase: BIP78_1624.
- Guanine => GMP. GMP + Diphosphate <=> Guanine + 5-Phospho-alpha-D-ribose 1-diphosphate (R01229, EC 2.4.2.22, 2.4.2.8). Catalysed by hypoxanthine phosphoribosyltransferase: BIP78_0377; xanthine phosphoribosyltransferase: BIP78_0007.
- dGMP <=> dGDP. ATP + dGMP <=> ADP + dGDP (R02090, EC 2.7.4.8). Catalysed by guanylate kinase: BIP78_0610.
- Uracil => UMP. UMP + Diphosphate <=> Uracil + 5-Phospho-alpha-D-ribose 1-diphosphate (R00966, EC 2.4.2.9). Catalysed by uracil phosphoribosyltransferase: BIP78_1023.
- UMP => Uridine. UMP + H2O <=> Uridine + Orthophosphate (R00963, EC 3.1.3.5). Catalysed by 5'/3'-nucleotidase: BIP78_0544; 5'-nucleotidase / UDP-sugar diphosphatase: BIP78_1623.
- Uridine => UMP. ATP + Uridine <=> ADP + UMP (R00964, EC 2.7.1.48). Catalysed by uridine kinase: BIP78_0480, BIP78_0503.
- Uridine => UMP. GTP + Uridine <=> GDP + UMP (R00968, EC 2.7.1.48). Catalysed by uridine kinase: BIP78_0480, BIP78_0503.
- Uridine <=> Uracil. Uridine + Orthophosphate <=> Uracil + alpha-D-Ribose 1-phosphate (R01876, EC 2.4.2.2). Catalysed by pyrimidine-nucleoside phosphorylase: BIP78_1489.
- CMP => Cytidine. CMP + H2O <=> Cytidine + Orthophosphate (R00511, EC 3.1.3.5). Catalysed by 5'/3'-nucleotidase: BIP78_0544; 5'-nucleotidase / UDP-sugar diphosphatase: BIP78_1623.
- Cytidine => CMP. ATP + Cytidine <=> ADP + CMP (R00513, EC 2.7.1.48). Catalysed by uridine kinase: BIP78_0480, BIP78_0503.
- CMP <=> CDP. ATP + CMP <=> ADP + CDP (R00512, EC 2.7.4.25). Catalysed by CMP/dCMP kinase: BIP78_0613.
- Cytidine => CMP. GTP + Cytidine <=> GDP + CMP (R00517, EC 2.7.1.48). Catalysed by uridine kinase: BIP78_0480, BIP78_0503.
- Cytidine => Uridine. Cytidine + H2O <=> Uridine + Ammonia (R01878, EC 3.5.4.5). Catalysed by cytidine deaminase: BIP78_0224.
- Cytidine <=> Cytosine. Cytidine + Orthophosphate <=> Cytosine + alpha-D-Ribose 1-phosphate (R02296, EC 2.4.2.2). Catalysed by pyrimidine-nucleoside phosphorylase: BIP78_1489.
- dUMP => dUDP. ATP + dUMP <=> ADP + dUDP (R02098, EC 2.7.4.9). Catalysed by dTMP kinase: BIP78_0774.
- dUMP => Deoxyuridine. dUMP + H2O <=> Deoxyuridine + Orthophosphate (R02102, EC 3.1.3.5). Catalysed by 5'/3'-nucleotidase: BIP78_0544; 5'-nucleotidase / UDP-sugar diphosphatase: BIP78_1623.
- Deoxyuridine => dUMP. ATP + Deoxyuridine <=> ADP + dUMP (R02099, EC 2.7.1.21). Catalysed by thymidine kinase: BIP78_0462.
- dCMP => Deoxycytidine. dCMP + H2O <=> Deoxycytidine + Orthophosphate (R01664, EC 3.1.3.5). Catalysed by 5'/3'-nucleotidase: BIP78_0544; 5'-nucleotidase / UDP-sugar diphosphatase: BIP78_1623.
- dCMP <=> dCDP. ATP + dCMP <=> ADP + dCDP (R01665, EC 2.7.4.25). Catalysed by CMP/dCMP kinase: BIP78_0613.
- Deoxycytidine => Deoxyuridine. Deoxycytidine + H2O <=> Deoxyuridine + Ammonia (R02485, EC 3.5.4.5). Catalysed by cytidine deaminase: BIP78_0224.
- dCTP => dUTP. dCTP + H2O <=> dUTP + Ammonia (R02325, EC 3.5.4.13). Catalysed by dCTP deaminase: BIP78_1421.
- dTMP => Thymidine. dTMP + H2O <=> Thymidine + Orthophosphate (R01569, EC 3.1.3.5). Catalysed by 5'/3'-nucleotidase: BIP78_0544; 5'-nucleotidase / UDP-sugar diphosphatase: BIP78_1623.
- Thymidine => dTMP. ATP + Thymidine <=> ADP + dTMP (R01567, EC 2.7.1.21). Catalysed by thymidine kinase: BIP78_0462.
- Thymidine <=> Thymine. Thymidine + Orthophosphate <=> Thymine + 2-Deoxy-D-ribose 1-phosphate (R01570, EC 2.4.2.2). Catalysed by pyrimidine-nucleoside phosphorylase: BIP78_1489.
- dTTP => dTMP. dTTP + H2O <=> dTMP + Diphosphate (R11323, EC 3.6.1.-). Catalysed by nucleoside triphosphate pyrophosphatase: BIP78_1165.
- Adenosine <=> Adenine. Adenosine + Orthophosphate <=> Adenine + alpha-D-Ribose 1-phosphate (R01561, EC 2.4.2.1). Catalysed by purine-nucleoside phosphorylase: BIP78_1624.
- Xanthine => Xanthosine 5'-phosphate. Xanthosine 5'-phosphate + Diphosphate <=> Xanthine + 5-Phospho-alpha-D-ribose 1-diphosphate (R02142, EC 2.4.2.22, 2.4.2.8). Catalysed by hypoxanthine phosphoribosyltransferase: BIP78_0377; xanthine phosphoribosyltransferase: BIP78_0007.
- Xanthosine 5'-phosphate => Xanthosine. Xanthosine 5'-phosphate + H2O <=> Xanthosine + Orthophosphate (R02719, EC 3.1.3.5). Catalysed by 5'/3'-nucleotidase: BIP78_0544; 5'-nucleotidase / UDP-sugar diphosphatase: BIP78_1623.
- Xanthosine <=> Xanthine. Xanthosine + Orthophosphate <=> Xanthine + alpha-D-Ribose 1-phosphate (R02297, EC 2.4.2.1). Catalysed by purine-nucleoside phosphorylase: BIP78_1624.
- ATP => ADP. ATP + H2O <=> ADP + Orthophosphate (R00086, EC 3.6.1.15). Catalysed by nucleoside-triphosphatase: BIP78_0873.
- ATP => dATP. ATP + Formate <=> dATP + CO2 + H2O (R11634, EC 1.1.98.6). Catalysed by ribonucleoside-triphosphate reductase (formate): BIP78_1648.
- GTP => dGTP. GTP + Formate <=> dGTP + CO2 + H2O (R11633, EC 1.1.98.6). Catalysed by ribonucleoside-triphosphate reductase (formate): BIP78_1648.
- UTP => UMP. UTP + H2O <=> UMP + Diphosphate (R00662, EC 3.6.1.-). Catalysed by nucleoside triphosphate pyrophosphatase: BIP78_1165.
- UTP => dUTP. UTP + Formate <=> dUTP + CO2 + H2O (R11635, EC 1.1.98.6). Catalysed by ribonucleoside-triphosphate reductase (formate): BIP78_1648.
- CTP => CMP. CTP + H2O <=> CMP + Diphosphate (R00515, EC 3.6.1.-). Catalysed by nucleoside triphosphate pyrophosphatase: BIP78_1165.
- CTP => dCTP. CTP + Formate <=> dCTP + CO2 + H2O (R11636, EC 1.1.98.6). Catalysed by ribonucleoside-triphosphate reductase (formate): BIP78_1648.
- XTP => Xanthosine 5'-phosphate. XTP + H2O <=> Xanthosine 5'-phosphate + Diphosphate (R02720, EC 3.6.1.66). Catalysed by XTP/dITP diphosphohydrolase: BIP78_1514.
- dIDP <=> dITP. ATP + dIDP <=> ADP + dITP (R03530, EC 2.7.4.6). Catalysed by nucleoside-diphosphate kinase: BIP78_0707.
- dITP => 2'-Deoxyinosine 5'-phosphate. dITP + H2O <=> 2'-Deoxyinosine 5'-phosphate + Diphosphate (R03531, EC 3.6.1.66). Catalysed by XTP/dITP diphosphohydrolase: BIP78_1514.
- 2'-Deoxyinosine 5'-phosphate => Deoxyinosine. 2'-Deoxyinosine 5'-phosphate + H2O <=> Deoxyinosine + Orthophosphate (R12958, EC 3.1.3.5). Catalysed by 5'/3'-nucleotidase: BIP78_0544; 5'-nucleotidase / UDP-sugar diphosphatase: BIP78_1623.
- Deoxyinosine <=> Hypoxanthine. Deoxyinosine + Orthophosphate <=> Hypoxanthine + 2-Deoxy-D-ribose 1-phosphate (R02748, EC 2.4.2.1). Catalysed by purine-nucleoside phosphorylase: BIP78_1624.
- IDP <=> ITP. ATP + IDP <=> ADP + ITP (R00722, EC 2.7.4.6). Catalysed by nucleoside-diphosphate kinase: BIP78_0707.
- dAMP <=> dADP. ATP + dAMP <=> ADP + dADP (R01547, EC 2.7.4.3). Catalysed by adenylate kinase: BIP78_0688.
- dAMP => Deoxyadenosine. dAMP + H2O <=> Deoxyadenosine + Orthophosphate (R02088, EC 3.1.3.5). Catalysed by 5'/3'-nucleotidase: BIP78_0544; 5'-nucleotidase / UDP-sugar diphosphatase: BIP78_1623.
- Deoxyadenosine => Deoxyinosine. Deoxyadenosine + H2O <=> Deoxyinosine + Ammonia (R02556, EC 3.5.4.4). Catalysed by adenosine deaminase: BIP78_0110.
- Deoxyadenosine <=> Adenine. Deoxyadenosine + Orthophosphate <=> Adenine + 2-Deoxy-D-ribose 1-phosphate (R02557, EC 2.4.2.1). Catalysed by purine-nucleoside phosphorylase: BIP78_1624.

This pathway is Nucleotide metabolism - Candidatus Bipolaricaulis sibiricus.
KEGG pathway bih01232
Class: Pathway map

Modules complete in this genome:
- Adenine ribonucleotide biosynthesis, IMP => ADP,ATP (M00049)
- Pyrimidine ribonucleotide biosynthesis, UMP => UDP/UTP,CDP/CTP (M00052)
